One subsystem of Gut microbiome atlas model msp_0437c, a genome-scale metabolic model of Actinomyces oris (metagenomic species pangenome msp_0437c): 15 reactions.
The model file names no subsystems; reactions are grouped by the subsystem or pathway that their identifiers have in BiGG, VMH, KEGG or MetaCyc, so a group may be only a fragment of its pathway.

1. 5,6,7,8-Tetrahydrofolate:NAD+ oxidoreductase, EC 1.5.1.3
   NADH + H+ + Dihydrofolate → NAD + Tetrahydrofolate  (cytosol)

2. Formate:tetrahydrofolate ligase (ADP-forming), EC 3.5.4.9, 6.3.4.3
   ATP + Formate + Tetrahydrofolate → ADP + Phosphate + 10-Formyltetrahydrofolate  (cytosol)

3. 5,10-Methenyltetrahydrofolate 5-hydrolase(decyclizing), EC 3.5.4.9, 6.3.4.3
   H2O + 5-10-Methenyltetrahydrofolate ⇌ H+ + 10-Formyltetrahydrofolate  (cytosol)

4. 10-Formyltetrahydrofolate:L-methionyl-tRNA N-formyltransferase, EC 2.1.2.9
   10-Formyltetrahydrofolate + L-Methionyl-tRNA → H+ + Tetrahydrofolate + N-Formylmethionyl-tRNA  (cytosol)

5. dihydrofolate reductase, EC 1.5.1.3
   2 NADP + Tetrahydrofolate → 2 NADPH + 2 H+ + Folate  (cytosol)

6. 5,6,7,8-Tetrahydrofolate:NAD+ oxidoreductase, EC 1.5.1.3
   2 NAD + Tetrahydrofolate ⇌ 2 NADH + 2 H+ + Folate  (cytosol)

7. 5,6,7,8-Tetrahydrofolate:NADP+ oxidoreductase, EC 1.5.1.3
   NADPH + H+ + Dihydrofolate → NADP + Tetrahydrofolate  (cytosol)

8. 5,10-methylenetetrahydrofolate:NADP+ oxidoreductase, EC 1.5.1.5
   NADP + 5-10-Methylenetetrahydrofolate ⇌ NADPH + 5-10-Methenyltetrahydrofolate  (cytosol)

9. S-Aminomethyldihydrolipoylprotein:(6S)-tetrahydrofolate, EC 2.1.2.10
   H2O + 5-10-Methenyltetrahydrofolate ⇌ H+ + 5-Formyltetrahydrofolate  (cytosol)

10. 5-Formyltetrahydrofolate cyclo-ligase (ADP-forming), EC 6.3.3.2
   ATP + 5-Formyltetrahydrofolate → ADP + Phosphate + 5-10-Methenyltetrahydrofolate  (cytosol)

11. rxn03005, EC 2.1.2.2
   H2O + 5-10-Methenyltetrahydrofolate + GAR → 2 H+ + Tetrahydrofolate + N-Formyl-GAR  (cytosol)

12. 5-methyltetrahydrofolate:NADP+ oxidoreductase, EC 1.5.1.20, 1.7.99.5
   NADPH + H+ + 5-10-Methylenetetrahydrofolate → NADP + 5-Methyltetrahydrofolate  (cytosol)

13. Dihydrofolate:NAD+ oxidoreductase, EC 1.5.1.3
   NAD + Dihydrofolate → NADH + H+ + Folate  (cytosol)

14. Dihydrofolate:NADP+ oxidoreductase, EC 1.5.1.3
   NADP + Dihydrofolate → NADPH + H+ + Folate  (cytosol)

15. 5-methyltetrahydrofolate:NAD+ oxidoreductase, EC 1.5.1.20
   NADH + H+ + 5-10-Methylenetetrahydrofolate → NAD + 5-Methyltetrahydrofolate  (cytosol)

Subsystem: One carbon pool by folate